GCA_003697165.2 (dienerlab/2026_strain_course), a genome-scale metabolic model of an organism or community that the file does not name: subsystems with one or two reactions (part 2 of 4)

1. L-ornithine carboxy-lyase (putrescine-forming), EC 4.1.1.17
   H+ + Ornithine -> CO2 + Putrescine  (cytosol)
   Genes: CP033092_2_3151 or CP033092_2_3583 or CP033092_2_4062 or CP033092_2_4127 or CP033092_2_4141 or CP033092_2_833
Subsystem: putrescine biosynthesis III

1. L-tryptophan indole-lyase (deaminating; pyruvate-forming), EC 4.1.99.1
   H2O + L-Tryptophan -> Pyruvate + NH3 + indol  (cytosol)
   Genes: CP033092_2_4582
2. 2-iminopropanoate deaminase, EC 3.5.99.10
   H2O + 2-iminiopropanoate -> Pyruvate + NH3  (cytosol)
Subsystem: L-tryptophan degradation II (via pyruvate)

1. L-serine hydro-lyase (adding indole; L-tryptophan-forming), EC 4.2.1.122
   L-Serine + indol -> H2O + L-Tryptophan  (cytosol)
   Genes: CP033092_2_2521
Subsystem: INDOLE-SALVAGE-PWY

1. L-Phenylalanine:2-oxoglutarate aminotransferase, EC 2.6.1.1, 2.6.1.57, 2.6.1.27
   2-Oxoglutarate + L-Phenylalanine <-> L-Glutamate + Phenylpyruvate  (cytosol)
   Genes: CP033092_2_2931 or CP033092_2_4223 or CP033092_2_4529
Subsystem: L-homophenylalanine biosynthesis

1. (S)-Lactate:NAD+ oxidoreductase, EC 1.1.1.27
   NAD + L-Lactate <-> H+ + Pyruvate + NADH  (cytosol)
   Genes: CP033092_2_3481 or CP033092_2_3482 or CP033092_2_4216
2. 3-Mercaptolactate:NAD+ oxidoreductase, EC 1.1.1.27
   NAD + 3-Mercaptolactate <-> H+ + NADH + Mercaptopyruvate  (cytosol)
   Genes: CP033092_2_3481 or CP033092_2_3482 or CP033092_2_4216
Subsystem: pyruvate fermentation to lactate

1. (R)-Lactate:NAD+ oxidoreductase, EC 1.1.1.28
   NAD + D-Lactate <-> H+ + Pyruvate + NADH  (cytosol)
   Genes: CP033092_2_2430
2. D-Ala-D-Ala dipeptidase, EC 3.4.13.22
   H2O + Ala-Ala -> 2 D-Alanine  (cytosol)
Subsystem: vancomycin resistance I

1. (R)-Lactate:NAD+ oxidoreductase, EC 1.1.1.28
   NAD + D-Lactate <-> H+ + Pyruvate + NADH  (cytosol)
   Genes: CP033092_2_2430
Subsystem: PWY-8274

1. Succinate-semialdehyde:NAD+ oxidoreductase, EC 1.2.1.24
   H2O + NAD + 4-Oxobutanoate -> 2 H+ + NADH + Succinate  (cytosol)
   Genes: CP033092_2_1142 or CP033092_2_117 or CP033092_2_2327 or CP033092_2_2393 or CP033092_2_2416 or CP033092_2_3471
Subsystem: N-methylpyrrolidone degradation

1. Succinate-semialdehyde:NADP+ oxidoreductase, EC 1.2.1.79
   H2O + NADP + 4-Oxobutanoate -> 2 H+ + NADPH + Succinate  (cytosol)
   Genes: CP033092_2_1142 or CP033092_2_117 or CP033092_2_2327 or CP033092_2_2393 or CP033092_2_2416 or CP033092_2_3471
Subsystem: nicotine degradation II (pyrrolidine pathway)

1. Acetyl-CoA:carbon-dioxide ligase (ADP-forming), EC 6.4.1.2
   ATP + H2CO3 + Acetyl-CoA -> Phosphate + H+ + ADP + Malonyl-CoA  (cytosol)
   Genes: CP033092_2_3584 or CP033092_2_471
Subsystem: jadomycin biosynthesis

1. L-threonine acetaldehyde-lyase (glycine-forming), EC 4.1.2.48, 4.1.2.5
   L-Threonine -> Acetaldehyde + Glycine  (cytosol)
   Genes: CP033092_2_2992
2. L-Allothreonine acetaldehyde-lyase, EC 4.1.2.48, 4.1.2.5
   L-Allothreonine <-> Acetaldehyde + Glycine  (cytosol)
   Genes: CP033092_2_2992
Subsystem: glycine biosynthesis IV

1. D-Mannitol-1-phosphate:NAD+ 5-oxidoreductase, EC 1.1.1.17
   NAD + D-mannitol-1-phosphate <-> H+ + NADH + D-fructose-6-phosphate  (cytosol)
   Genes: CP033092_2_108 or CP033092_2_4266 or CP033092_2_866
2. D-Mannitol-1-phosphate:NAD+ 5-oxidoreductase, EC 1.1.1.17
   NAD + D-mannitol-1-phosphate <-> H+ + NADH + 6-O-phosphonato-beta-D-fructofuranose  (cytosol)
   Genes: CP033092_2_108 or CP033092_2_1099 or CP033092_2_4261 or CP033092_2_4266 or CP033092_2_866
Subsystem: mannitol degradation I

1. Nitrite reductase (NAD(P)H), EC 1.7.1.4
   5 H+ + 3 NADPH + Nitrite -> 2 H2O + NH3 + 3 NADP  (cytosol)
   Genes: CP033092_2_356
Subsystem: nitrate reduction V (assimilatory)

1. Succinyl-CoA:acetyl-CoA C-acyltransferase, EC 2.3.1.16, 2.3.1.9
   CoA + 3-Oxoadipyl-CoA -> Acetyl-CoA + Succinyl-CoA  (cytosol)
   Genes: CP033092_2_1500 or CP033092_2_1614 or CP033092_2_4437 or CP033092_2_934
Subsystem: 3-oxoadipate degradation

1. Succinyl-CoA:acetyl-CoA C-acyltransferase, EC 2.3.1.16, 2.3.1.9
   CoA + 3-Oxoadipyl-CoA -> Acetyl-CoA + Succinyl-CoA  (cytosol)
   Genes: CP033092_2_1500 or CP033092_2_1614 or CP033092_2_4437 or CP033092_2_934
Subsystem: 4-methylcatechol degradation (ortho cleavage)

1. hydrogen-sulfide:NADP+ oxidoreductase, EC 1.8.1.2
   3 H+ + 3 NADPH + Sulfite -> 3 H2O + 3 NADP + H2S  (cytosol)
   Genes: CP033092_2_1043 and CP033092_2_1044
Subsystem: thiosulfate oxidation I (to tetrathionate)

1. GDP-mannose 4,6-hydro-lyase (GDP-4-dehydro-6-deoxy-D-mannose-forming), EC 4.2.1.47
   GDP-mannose -> H2O + GDP-4-dehydro-D-rhamnose  (cytosol)
   Genes: CP033092_2_1829
Subsystem: GDP-D-rhamnose biosynthesis

1. GDP-mannose 4,6-hydro-lyase (GDP-4-dehydro-6-deoxy-D-mannose-forming), EC 4.2.1.47
   GDP-mannose -> H2O + GDP-4-dehydro-D-rhamnose  (cytosol)
   Genes: CP033092_2_1829
Subsystem: GDP-6-deoxy-D-talose biosynthesis

1. GDP-mannose 4,6-hydro-lyase (GDP-4-dehydro-6-deoxy-D-mannose-forming), EC 4.2.1.47
   GDP-mannose -> H2O + GDP-4-dehydro-D-rhamnose  (cytosol)
   Genes: CP033092_2_1829
Subsystem: GDP-D-perosamine biosynthesis

1. GDP-mannose 4,6-hydro-lyase (GDP-4-dehydro-6-deoxy-D-mannose-forming), EC 4.2.1.47
   GDP-mannose -> H2O + GDP-4-dehydro-D-rhamnose  (cytosol)
   Genes: CP033092_2_1829
Subsystem: GDP-L-colitose biosynthesis

1. GDP-mannose 4,6-hydro-lyase (GDP-4-dehydro-6-deoxy-D-mannose-forming), EC 4.2.1.47
   GDP-mannose -> H2O + GDP-4-dehydro-D-rhamnose  (cytosol)
   Genes: CP033092_2_1829
Subsystem: GDP-mycosamine biosynthesis

1. GDP-mannose 4,6-hydro-lyase (GDP-4-dehydro-6-deoxy-D-mannose-forming), EC 4.2.1.47
   GDP-mannose -> H2O + GDP-4-dehydro-D-rhamnose  (cytosol)
   Genes: CP033092_2_1829
Subsystem: PWY-8225

1. GDP-mannose 4,6-hydro-lyase (GDP-4-dehydro-6-deoxy-D-mannose-forming), EC 4.2.1.47
   GDP-mannose -> H2O + GDP-4-dehydro-D-rhamnose  (cytosol)
   Genes: CP033092_2_1829
Subsystem: GDP-N-formyl-alpha-D-perosamine biosynthesis

1. L-Glutamate:L-cysteine gamma-ligase (ADP-forming), EC 6.3.2.2
   ATP + L-Glutamate + L-Cysteine -> Phosphate + H+ + ADP + gamma-Glutamylcysteine  (cytosol)
   Genes: CP033092_2_1111 or CP033092_2_3253
Subsystem: ergothioneine biosynthesis I (bacteria)

1. L-cysteinylglycine dipeptidase, EC 3.4.11.1
   H2O + Cys-Gly -> Glycine + L-Cysteine  (cytosol)
   Genes: CP033092_2_3515 or CP033092_2_3932
2. rxn12003, EC 3.4.11.1
   H2O + R-S-Cysteinylglycine <-> H+ + Glycine + R-S-Alanine  (cytosol)
   Genes: CP033092_2_3932
Subsystem: PWY3

1. beta-alanine:2-oxoglutarate aminotransferase, EC 2.6.1.19
   2-Oxoglutarate + beta-Alanine <-> L-Glutamate + 3-Oxopropanoate  (cytosol)
   Genes: CP033092_2_1141
2. 3-hydroxypropionate:NADP+ oxidoreductase, EC 1.1.1.298
   H+ + NADPH + 3-Oxopropanoate -> NADP + Hydracrylic acid  (cytosol)
   Genes: CP033092_2_2309 or CP033092_2_2867
Subsystem: PWY-8120

1. 5,10-Methylenetetrahydrofolate:glycine hydroxymethyltransferase, EC 2.1.2.1
   H2O + Glycine + 5-10-Methylenetetrahydrofolate <-> L-Serine + Tetrahydrofolate  (cytosol)
   Genes: CP033092_2_1275
2. 5,10-methylenetetrahydromethanopterin:glycine hydroxymethyltransferase, EC 2.1.2.1
   L-Serine + H4MPT -> H2O + Glycine + 5,10-Methylenetetrahydromethanopterin  (cytosol)
   Genes: CP033092_2_1275 Closed in the default model.
Subsystem: glycine biosynthesis I

1. UMP:diphosphate phospho-alpha-D-ribosyltransferase, EC 2.4.2.9
   PRPP + Uracil -> PPi + H+ + UMP  (cytosol)
   Genes: CP033092_2_1326
Subsystem: pyrimidine nucleobases salvage I

1. Anthranilate:CoA ligase (AMP-forming), EC 6.2.1.32
   ATP + CoA + Anthranilate -> PPi + AMP + Anthranilyl-CoA  (cytosol)
   Genes: CP033092_2_2089
2. N-Methylanthranilate:CoA ligase (AMP-forming), EC 6.2.1.32
   ATP + CoA + N-Methylanthranilate -> PPi + AMP + N-Methylanthraniloyl-CoA  (cytosol)
   Genes: CP033092_2_2089
Subsystem: anthranilate degradation III (anaerobic)

1. Anthranilate:CoA ligase (AMP-forming), EC 6.2.1.32
   ATP + CoA + Anthranilate -> PPi + AMP + Anthranilyl-CoA  (cytosol)
   Genes: CP033092_2_2089
2. N-Methylanthranilate:CoA ligase (AMP-forming), EC 6.2.1.32
   ATP + CoA + N-Methylanthranilate -> PPi + AMP + N-Methylanthraniloyl-CoA  (cytosol)
   Genes: CP033092_2_2089
Subsystem: anthranilate degradation II (aerobic)

1. Anthranilate:CoA ligase (AMP-forming), EC 6.2.1.32
   ATP + CoA + Anthranilate -> PPi + AMP + Anthranilyl-CoA  (cytosol)
   Genes: CP033092_2_2089
2. N-Methylanthranilate:CoA ligase (AMP-forming), EC 6.2.1.32
   ATP + CoA + N-Methylanthranilate -> PPi + AMP + N-Methylanthraniloyl-CoA  (cytosol)
   Genes: CP033092_2_2089
Subsystem: 2-heptyl-3-hydroxy-4(1H)-quinolone biosynthesis

1. Anthranilate:CoA ligase (AMP-forming), EC 6.2.1.32
   ATP + CoA + Anthranilate -> PPi + AMP + Anthranilyl-CoA  (cytosol)
   Genes: CP033092_2_2089
2. N-Methylanthranilate:CoA ligase (AMP-forming), EC 6.2.1.32
   ATP + CoA + N-Methylanthranilate -> PPi + AMP + N-Methylanthraniloyl-CoA  (cytosol)
   Genes: CP033092_2_2089
Subsystem: aurachin RE biosynthesis

1. Anthranilate:CoA ligase (AMP-forming), EC 6.2.1.32
   ATP + CoA + Anthranilate -> PPi + AMP + Anthranilyl-CoA  (cytosol)
   Genes: CP033092_2_2089
2. N-Methylanthranilate:CoA ligase (AMP-forming), EC 6.2.1.32
   ATP + CoA + N-Methylanthranilate -> PPi + AMP + N-Methylanthraniloyl-CoA  (cytosol)
   Genes: CP033092_2_2089
Subsystem: aurachin A, B, C and D biosynthesis

1. glycerol:NAD+ 2-oxidoreductase, EC 1.1.1.6
   NAD + Glycerol <-> H+ + NADH + Glycerone  (cytosol)
   Genes: CP033092_2_1361 or CP033092_2_4338
2. Phosphoenolpyruvate:glycerone phosphotransferase, EC 2.7.1.121
   Phosphoenolpyruvate + Glycerone -> Pyruvate + Glycerone-phosphate  (cytosol)
   Genes: CP033092_2_2638 and CP033092_2_2639 and CP033092_2_2640
Subsystem: glycerol degradation V

1. ATP:choline phosphotransferase, EC 2.7.1.32
   Choline + ATP -> H+ + ADP + Phosphocholine  (cytosol)
   Genes: CP033092_2_1735
Subsystem: type IV lipoteichoic acid biosynthesis (S. pneumoniae)

1. ATP:choline phosphotransferase, EC 2.7.1.32
   Choline + ATP -> H+ + ADP + Phosphocholine  (cytosol)
   Genes: CP033092_2_1735
Subsystem: cell-surface glycoconjugate-linked phosphocholine biosynthesis

1. ATP:choline phosphotransferase, EC 2.7.1.32
   Choline + ATP -> H+ + ADP + Phosphocholine  (cytosol)
   Genes: CP033092_2_1735
Subsystem: prenylated FMNH2 biosynthesis

1. ATP:choline phosphotransferase, EC 2.7.1.32
   Choline + ATP -> H+ + ADP + Phosphocholine  (cytosol)
   Genes: CP033092_2_1735
Subsystem: phosphatidylcholine biosynthesis I

1. sn-Glycero-3-phosphocholine glycerophosphohydrolase, EC 3.1.4.46
   H2O + Glycerophosphocholine -> H+ + Choline + Glycerol-3-phosphate  (cytosol)
   Genes: CP033092_2_1601 or CP033092_2_272
2. sn-Glycero-3-phosphoethanolamine glycerophosphohydrolase, EC 3.1.4.46
   H2O + Glycerophosphoethanolamine -> H+ + Aminoethanol + Glycerol-3-phosphate  (cytosol)
   Genes: CP033092_2_1601 or CP033092_2_272
Subsystem: phosphatidylcholine resynthesis via glycerophosphocholine

1. glycerol:NAD+ 2-oxidoreductase, EC 1.1.1.6
   NAD + Glycerol <-> H+ + NADH + Glycerone  (cytosol)
   Genes: CP033092_2_1361 or CP033092_2_4338
Subsystem: glycerol degradation II

1. Glycerol:NAD+ oxidoreductase, EC 1.1.1.1
   NAD + Glycerol <-> H+ + NADH + D-Glyceraldehyde  (cytosol)
   Genes: CP033092_2_1006 or CP033092_2_115 or CP033092_2_1361 or CP033092_2_2107 or CP033092_2_2361 or CP033092_2_2599 or CP033092_2_3381 or CP033092_2_3437 or CP033092_2_3486 or CP033092_2_3489 or CP033092_2_3566 or CP033092_2_701 or CP033092_2_710
Subsystem: cytidine-5'-diphosphate-glycerol biosynthesis

1. ATP:D-ribose-5-phosphate diphosphotransferase, EC 2.7.6.1
   ATP + ribose-5-phosphate -> H+ + AMP + PRPP  (cytosol)
   Genes: CP033092_2_2631
2. ATP:D-ribose-5-phosphate diphosphotransferase, EC 2.7.6.1
   ATP + alpha-D-Ribose 5-phosphate -> H+ + AMP + PRPP  (cytosol)
   Genes: CP033092_2_2631
Subsystem: PRPP biosynthesis

1. D-ribose-5-phosphate aldose-ketose-isomerase, EC 5.3.1.6
   ribose-5-phosphate <-> D-Ribulose5-phosphate  (cytosol)
   Genes: CP033092_2_4168 or CP033092_2_885
2. D-ribose-5-phosphate aldose-ketose-isomerase, EC 5.3.1.6
   alpha-D-Ribose 5-phosphate <-> D-Ribulose5-phosphate  (cytosol)
   Genes: CP033092_2_4168 or CP033092_2_885
Subsystem: RIB5PISOM-RXN-PWY

1. D-Glyceraldehyde-3-phosphate:NAD+ oxidoreductase(phosphorylating), EC 1.2.1.12
   Phosphate + NAD + Glyceraldehyde3-phosphate <-> H+ + NADH + 1,3-Bisphospho-D-glycerate  (cytosol)
   Genes: CP033092_2_2109 or CP033092_2_2415 or CP033092_2_875
2. D-Glyceraldehyde-3-phosphate:NADP+ oxidoreductase(phosphorylating), EC 1.2.1.13
   H+ + NADPH + 1,3-Bisphospho-D-glycerate -> Phosphate + NADP + Glyceraldehyde3-phosphate  (cytosol)
   Genes: CP033092_2_2109 or CP033092_2_2415 or CP033092_2_875
Subsystem: GAPDHSYNEC-RXN-PWY

1. ATP:2-dehydro-3-deoxy-galactonokinase, EC 2.7.1.178, 2.7.1.58
   ATP + 2-Dehydro-3-deoxy-D-galactonate -> H+ + ADP + 2-Dehydro-3-deoxy-D-galactonate 6-phosphate  (cytosol)
   Genes: CP033092_2_9
2. 2-dehydro-3-deoxy-D-galactonate-6-phosphate D-glyceraldehyde-3-phosphate-lyase (pyruvate-forming), EC 4.1.2.55, 4.1.2.14
   2-Dehydro-3-deoxy-D-galactonate 6-phosphate <-> Pyruvate + Glyceraldehyde3-phosphate  (cytosol)
   Genes: CP033092_2_2044
Subsystem: L-glucose degradation

1. D-tagatose 1,6-bisphosphate D-glyceraldehyde-3-phosphate-lyase (glycerone-phosphate-forming), EC 4.1.2.40
   D-Tagatose 1,6-biphosphate <-> Glycerone-phosphate + Glyceraldehyde3-phosphate  (cytosol)
   Genes: (CP033092_2_1743 or CP033092_2_465 or CP033092_2_574) and (CP033092_2_1744 or CP033092_2_581)
Subsystem: D-tagatose degradation

1. ATP:inosine 5'-phosphotransferase, EC 2.7.1.73
   ATP + Inosine -> H+ + ADP + IMP  (cytosol)
   Genes: CP033092_2_3324
2. ATP:guanosine 5'-phosphotransferase, EC 2.7.1.73
   ATP + Guanosine -> H+ + ADP + GMP  (cytosol)
   Genes: CP033092_2_3324
Subsystem: guanine and guanosine salvage III

1. Butanoyl-CoA:acetate CoA-transferase, EC 2.8.3.1, 2.8.3.8
   Acetate + Butyryl-CoA <-> Acetyl-CoA + Butyrate  (cytosol)
   Genes: CP033092_2_1616 and (CP033092_2_1617 or CP033092_2_2192 or CP033092_2_3983 or CP033092_2_4229)
Subsystem: AC-BUT-COATRANS

1. Nicotinamide amidohydrolase, EC 3.5.1.19
   H2O + Nicotinamide -> NH3 + Niacin  (cytosol)
   Genes: CP033092_2_2120
Subsystem: aldoxime degradation

1. 4-Hydroxybenzaldehyde:NADP+ oxidoreductase, EC 1.2.1.96
   H2O + NADP + p-Hydroxybenzaldehyde <-> 2 H+ + NADPH + 4-Hydroxybenzoate  (cytosol)
   Genes: CP033092_2_1142 or CP033092_2_117 or CP033092_2_2327 or CP033092_2_2393 or CP033092_2_2416 or CP033092_2_3471
Subsystem: 4-methylphenol degradation to protocatechuate

1. chorismate pyruvate-lyase (4-hydroxybenzoate-forming), EC 4.1.3.40
   Chorismate -> Pyruvate + 4-Hydroxybenzoate  (cytosol)
   Genes: CP033092_2_4243
Subsystem: 4-hydroxybenzoate biosynthesis II (bacteria)

1. chorismate pyruvate-lyase (4-hydroxybenzoate-forming), EC 4.1.3.40
   Chorismate -> Pyruvate + 4-Hydroxybenzoate  (cytosol)
   Genes: CP033092_2_4243
Subsystem: phenolphthiocerol biosynthesis

1. chorismate pyruvate-lyase (4-hydroxybenzoate-forming), EC 4.1.3.40
   Chorismate -> Pyruvate + 4-Hydroxybenzoate  (cytosol)
   Genes: CP033092_2_4243
Subsystem: p-HBAD biosynthesis

1. chorismate pyruvate-lyase (4-hydroxybenzoate-forming), EC 4.1.3.40
   Chorismate -> Pyruvate + 4-Hydroxybenzoate  (cytosol)
   Genes: CP033092_2_4243
Subsystem: polybrominated phenols biosynthesis

1. chorismate pyruvate-lyase (4-hydroxybenzoate-forming), EC 4.1.3.40
   Chorismate -> Pyruvate + 4-Hydroxybenzoate  (cytosol)
   Genes: CP033092_2_4243
Subsystem: polybrominated dihydroxylated diphenyl ethers biosynthesis

1. chorismate pyruvate-lyase (4-hydroxybenzoate-forming), EC 4.1.3.40
   Chorismate -> Pyruvate + 4-Hydroxybenzoate  (cytosol)
   Genes: CP033092_2_4243
Subsystem: spongiadioxin C biosynthesis

1. ATP:D-mannose 6-phosphotransferase, EC 2.7.1.1, 2.7.1.2
   ATP + D-Mannose -> H+ + ADP + D-mannose-6-phosphate  (cytosol)
   Genes: CP033092_2_1407
Subsystem: CMP-2-keto-3-deoxy-D-glycero-D-galacto-nononate biosynthesis

1. (S)-3-hydroxy-3-methylglutaryl-CoA acetoacetate-lyase (acetyl-CoA-forming), EC 4.1.3.4
   HMG-CoA -> Acetyl-CoA + Acetoacetate  (cytosol)
2. 3-hydroxy-3-(4-methylpent-3-en-1-yl)glutaryl-CoA acetate-lyase (7-methyl-3-oxooct-6-enoyl-CoA-forming), EC 4.1.3.4
   3-Hydroxy-3-(4-methylpent-3-en-1-yl)glutaryl-CoA <-> Acetate + 7-Methyl-3-oxo-6-octenoyl-CoA  (cytosol)
Subsystem: mevalonate degradation

1. S-methyl-5'-thioadenosine:phosphate S-methyl-5-thio-alpha-D-ribosyl-transferase, EC 2.4.2.28
   Phosphate + 5-Methylthioadenosine <-> Adenine + methylthioribose-1-phosphate  (cytosol)
   Genes: CP033092_2_1230
2. 5-deoxyadenosine phosphorylase, EC 2.4.2.28
   Phosphate + 5'-Deoxyadenosine -> Adenine + 5-Deoxyribose-1-phosphate  (cytosol)
   Genes: CP033092_2_1230
Subsystem: S-methyl-5'-thioadenosine degradation II

1. L-Threonine:NAD+ oxidoreductase, EC 1.1.1.103
   NAD + L-Threonine -> H+ + NADH + L-2-Amino-acetoacetate  (cytosol)
   Genes: CP033092_2_1006 or CP033092_2_115 or CP033092_2_1361 or CP033092_2_88
2. (R)-1-Aminopropan-2-ol:NAD+ oxidoreductase, EC 1.1.1.75
   NAD + 1-Aminopropan-2-ol <-> H+ + NADH + Aminoacetone  (cytosol)
   Genes: CP033092_2_4338
Subsystem: aminopropanol phosphate biosynthesis II

1. L-Threonine:NAD+ oxidoreductase, EC 1.1.1.103
   NAD + L-Threonine -> H+ + NADH + L-2-Amino-acetoacetate  (cytosol)
   Genes: CP033092_2_1006 or CP033092_2_115 or CP033092_2_1361 or CP033092_2_88
Subsystem: L-threonine degradation III (to methylglyoxal)

1. UDP-L-arabinose 4-epimerase, EC 5.1.3.5
   UDP-L-arabinose <-> UDP-xylose  (cytosol)
   Genes: CP033092_2_3102
Subsystem: UDP-beta-L-arabinose biosynthesis I (from UDP-alpha-D-xylose)

1. ATP:2,3-dihydroxybenzoate adenylyltransferase, EC 2.7.7.58
   ATP + 2,3-Dihydroxybenzoate -> PPi + (2,3-Dihydroxybenzoyl)adenylate  (cytosol)
   Genes: CP033092_2_1916 or CP033092_2_2184 or CP033092_2_3237
Subsystem: acinetobactin biosynthesis

1. ATP:2,3-dihydroxybenzoate adenylyltransferase, EC 2.7.7.58
   ATP + 2,3-Dihydroxybenzoate -> PPi + (2,3-Dihydroxybenzoyl)adenylate  (cytosol)
   Genes: CP033092_2_1916 or CP033092_2_2184 or CP033092_2_3237
Subsystem: anguibactin biosynthesis

1. ATP:2,3-dihydroxybenzoate adenylyltransferase, EC 2.7.7.58
   ATP + 2,3-Dihydroxybenzoate -> PPi + (2,3-Dihydroxybenzoyl)adenylate  (cytosol)
   Genes: CP033092_2_1916 or CP033092_2_2184 or CP033092_2_3237
Subsystem: vanchrobactin biosynthesis

1. ATP:2,3-dihydroxybenzoate adenylyltransferase, EC 2.7.7.58
   ATP + 2,3-Dihydroxybenzoate -> PPi + (2,3-Dihydroxybenzoyl)adenylate  (cytosol)
   Genes: CP033092_2_1916 or CP033092_2_2184 or CP033092_2_3237
Subsystem: myxochelin A and B biosynthesis

1. ATP:D-ribulose 5-phosphotransferase, EC 2.7.1.16
   ATP + D-Ribulose -> H+ + ADP + D-Ribulose5-phosphate  (cytosol)
   Genes: CP033092_2_3707
Subsystem: ribitol degradation

1. ATP:2-dehydro-3-deoxy-D-gluconate 6-phosphotransferase, EC 2.7.1.178, 2.7.1.45
   ATP + 2-keto-3-deoxygluconate -> H+ + ADP + 2-Keto-3-deoxy-6-phosphogluconate  (cytosol)
   Genes: CP033092_2_179
2. ATP:2-dehydro-3-deoxy-D-gluconate 6-phosphotransferase, EC 2.7.1.178, 2.7.1.45
   ATP + 2-keto-3-deoxygluconate -> H+ + ADP + 2-Dehydro-3-deoxy-D-galactonate 6-phosphate  (cytosol)
   Genes: CP033092_2_179
Subsystem: alginate degradation

1. D-arabinitol:NAD 4-oxidoreductase, EC 1.1.1.11
   NAD + D-Lyxitol <-> H+ + NADH + D-Lyxulose  (cytosol)
   Genes: CP033092_2_1666 or CP033092_2_2306 or CP033092_2_3850 or CP033092_2_696
2. ATP:D-xylulose 5-phosphotransferase, EC 2.7.1.17
   ATP + D-Lyxulose -> H+ + ADP + D-Xylulose5-phosphate  (cytosol)
   Genes: CP033092_2_138
Subsystem: D-arabitol degradation

1. 5,10-Methenyltetrahydrofolate 5-hydrolase(decyclizing), EC 3.5.4.9
   H2O + 5-10-Methenyltetrahydrofolate <-> H+ + 10-Formyltetrahydrofolate  (cytosol)
   Genes: CP033092_2_3271
2. 10-Formyltetrahydrofolate:5'-phosphoribosylglycinamide formyltransferase, EC 2.1.2.2
   10-Formyltetrahydrofolate + GAR <-> H+ + Tetrahydrofolate + N-Formyl-GAR  (cytosol)
   Genes: CP033092_2_1324
Subsystem: tetrahydrofolate salvage from 5,10-methenyltetrahydrofolate

1. Dimethylallyl-diphosphate:isopentenyl-diphosphate, EC 2.5.1.1
   Isopentenyldiphosphate + DMAPP <-> PPi + H+ + Geranyldiphosphate  (cytosol)
   Genes: CP033092_2_3379
Subsystem: geranyl diphosphate biosynthesis

1. Dimethylallyl-diphosphate:isopentenyl-diphosphate, EC 2.5.1.1
   Isopentenyldiphosphate + DMAPP <-> PPi + H+ + Geranyldiphosphate  (cytosol)
   Genes: CP033092_2_3379
2. Geranyl-diphosphate:isopentenyl-diphosphate geranyltrans-transferase, EC 2.5.1.10
   Isopentenyldiphosphate + Geranyldiphosphate -> PPi + H+ + Farnesyldiphosphate  (cytosol)
   Genes: CP033092_2_3379
Subsystem: trans, trans-farnesyl diphosphate biosynthesis

1. 3-Sulfo-L-alanine carboxy-lyase (taurine-forming), EC 4.1.1.15
   H+ + L-Cysteate -> CO2 + Taurine  (cytosol)
   Genes: CP033092_2_188 or CP033092_2_2353 or CP033092_2_68
Subsystem: taurine biosynthesis I

1. Taurine:2-oxoglutarate aminotransferase, EC 2.6.1.55
   2-Oxoglutarate + Taurine -> L-Glutamate + Sulfoacetaldehyde  (cytosol)
   Genes: CP033092_2_1141
Subsystem: taurine degradation III

1. Pyridoxine:oxygen oxidoreductase (deaminating), EC 1.4.3.5
   O2 + Pyridoxol -> H2O2 + Pyridoxal  (cytosol)
   Genes: CP033092_2_2246 or CP033092_2_3472
Subsystem: vitamin B6 degradation

1. Chorismate pyruvatemutase, EC 5.4.99.5
   Chorismate -> Prephenate  (cytosol)
   Genes: CP033092_2_1225 or CP033092_2_1226 or CP033092_2_1573 or CP033092_2_1926 or CP033092_2_3238
2. L-arogenate:2-oxoglutarate aminotransferase, EC 2.6.1.1, 2.6.1.57, 2.6.1.27
   Oxaloacetate + Pretyrosine <-> L-Aspartate + Prephenate  (cytosol)
   Genes: CP033092_2_2931 or CP033092_2_4223 or CP033092_2_4529
Subsystem: L-tyrosine biosynthesis II

1. Chorismate pyruvatemutase, EC 5.4.99.5
   Chorismate -> Prephenate  (cytosol)
   Genes: CP033092_2_1225 or CP033092_2_1226 or CP033092_2_1573 or CP033092_2_1926 or CP033092_2_3238
2. L-arogenate:2-oxoglutarate aminotransferase, EC 2.6.1.1, 2.6.1.57, 2.6.1.27
   Oxaloacetate + Pretyrosine <-> L-Aspartate + Prephenate  (cytosol)
   Genes: CP033092_2_2931 or CP033092_2_4223 or CP033092_2_4529
Subsystem: L-tyrosine biosynthesis III

1. Chorismate pyruvatemutase, EC 5.4.99.5
   Chorismate -> Prephenate  (cytosol)
   Genes: CP033092_2_1225 or CP033092_2_1226 or CP033092_2_1573 or CP033092_2_1926 or CP033092_2_3238
Subsystem: bacilysin biosynthesis

1. chorismate:L-glutamine aminotransferase, EC 2.6.1.85
   L-Glutamine + Chorismate <-> L-Glutamate + ADC  (cytosol)
   Genes: CP033092_2_2082 or CP033092_2_2518 or CP033092_2_361
2. 4-amino-4-deoxychorismate pyruvate-lyase, EC 4.1.3.38
   ADC -> H+ + Pyruvate + ABEE  (cytosol)
   Genes: CP033092_2_2082 or CP033092_2_2786 or CP033092_2_2787
Subsystem: 4-aminobenzoate biosynthesis

1. chorismate:L-glutamine aminotransferase, EC 2.6.1.85
   L-Glutamine + Chorismate <-> L-Glutamate + ADC  (cytosol)
   Genes: CP033092_2_2082 or CP033092_2_2518 or CP033092_2_361
Subsystem: chloramphenicol biosynthesis

1. Chorismate hydroxymutase, EC 5.4.4.2
   Chorismate <-> Isochorismate  (cytosol)
   Genes: CP033092_2_1573 or CP033092_2_1926 or CP033092_2_3238
2. isochorismate pyruvate-lyase (salicylate-forming), EC 4.2.99.21
   Isochorismate -> Pyruvate + SALC  (cytosol)
   Genes: CP033092_2_1926
Subsystem: salicylate biosynthesis I

1. Prephenate:NAD+ oxidoreductase(decarboxylating), EC 1.3.1.12
   NAD + Prephenate -> CO2 + NADH + p-hydroxyphenylpyruvate  (cytosol)
   Genes: CP033092_2_1224 or CP033092_2_1225 or CP033092_2_1226 or CP033092_2_3107
Subsystem: 3-dimethylallyl-4-hydroxybenzoate biosynthesis

1. ATP:D-Gluconate 6-phosphotransferase, EC 2.7.1.12
   ATP + GLCN -> H+ + ADP + 6-Phospho-D-gluconate  (cytosol)
   Genes: CP033092_2_282
Subsystem: D-gluconate degradation

1. ATP:D-Gluconate 6-phosphotransferase, EC 2.7.1.12
   ATP + GLCN -> H+ + ADP + 6-Phospho-D-gluconate  (cytosol)
   Genes: CP033092_2_282
Subsystem: L-idonate degradation

1. hypoxanthine:NAD+ oxidoreductase, EC 1.17.1.4
   H2O + NAD + HYXN <-> H+ + NADH + XAN  (cytosol)
   Genes: CP033092_2_916 or CP033092_2_931
2. xanthine:NAD+ oxidoreductase, EC 1.17.1.4
   H2O + NAD + XAN <-> H+ + NADH + Urate  (cytosol)
   Genes: (CP033092_2_916 or CP033092_2_931) and CP033092_2_929 and CP033092_2_930
Subsystem: caffeine degradation III (bacteria, via demethylation)

1. hypoxanthine:NAD+ oxidoreductase, EC 1.17.1.4
   H2O + NAD + HYXN <-> H+ + NADH + XAN  (cytosol)
   Genes: CP033092_2_916 or CP033092_2_931
2. xanthine:NAD+ oxidoreductase, EC 1.17.1.4
   H2O + NAD + XAN <-> H+ + NADH + Urate  (cytosol)
   Genes: (CP033092_2_916 or CP033092_2_931) and CP033092_2_929 and CP033092_2_930
Subsystem: theophylline degradation

1. Phosphoenolpyruvate:D-erythrose-4-phosphate C-(1-carboxyvinyl)transferase (phosphate hydrolysing, 2-carboxy-2-oxoethyl-forming), EC 2.5.1.54
   H2O + Phosphoenolpyruvate + D-Erythrose4-phosphate -> Phosphate + DAHP  (cytosol)
   Genes: CP033091_2_28 or CP033092_2_1224 or CP033092_2_2181 or CP033092_2_3107
2. 2-Dehydro-3-deoxy-D-arabino-heptonate 7-phosphate phosphate-lyase (cyclyzing), EC 4.2.3.4
   DAHP -> Phosphate + 5-Dehydroquinate  (cytosol)
   Genes: CP033092_2_338
Subsystem: 3-dehydroquinate biosynthesis I

1. L-quinate:NAD+ 3-oxidoreductase, EC 1.1.1.282
   NAD + Quinate <-> H+ + NADH + 5-Dehydroquinate  (cytosol)
   Genes: CP033092_2_2194
Subsystem: shikimate degradation II

1. thiosulfate:cyanide sulfurtranserase, EC 2.8.1.1
   HCN + H2S2O3 -> H+ + Sulfite + Thiocyanate  (cytosol)
   Genes: CP033092_2_1135 or CP033092_2_1299 or CP033092_2_2130 or CP033092_2_2474 or CP033092_2_302
Subsystem: thiosulfate disproportionation IV (rhodanese)

1. L-2-Aminoadipate:2-oxoglutarate aminotransferase, EC 2.6.1.39
   2-Oxoglutarate + L-2-Aminoadipate <-> L-Glutamate + 2-Oxoadipate  (cytosol)
   Genes: CP033092_2_1141
2. LysW-gamma-L-lysine:2-oxoglutarate 6-aminotransferase, EC 2.6.1.118
   L-Glutamate + C-terminal-L-glutamyl-gamma-L-alpha-aminoadipate semialdehyde(2-) <-> 2-Oxoglutarate + C-terminal-gamma-L-glutamyl-L-lysine group  (cytosol)
   Genes: CP033092_2_2139 or CP033092_2_362 or CP033092_2_628
Subsystem: L-lysine biosynthesis V

1. 4-Guanidinobutanoate amidinohydrolase, EC 3.5.3.7
   H2O + 4-Guanidinobutanoate -> GABA + Urea  (cytosol)
   Genes: CP033092_2_860
Subsystem: L-arginine degradation X (arginine monooxygenase pathway)

1. 4-Guanidinobutanoate amidinohydrolase, EC 3.5.3.7
   H2O + 4-Guanidinobutanoate -> GABA + Urea  (cytosol)
   Genes: CP033092_2_860
2. rxn02327, EC 3.5.3.7
   H2O + 2-Oxo-5-guanidinopentanoate -> Urea + 2-Oxo-5-aminovalerate  (cytosol)
   Genes: CP033092_2_860
Subsystem: L-arginine degradation XI

1. trans,trans-Farnesyl-diphosphate:isopentenyl-diphosphate farnesyltranstransferase, EC 2.5.1.29
   Isopentenyldiphosphate + Farnesyldiphosphate -> PPi + H+ + Geranylgeranyl diphosphate  (cytosol)
   Genes: CP033092_2_3379
Subsystem: geranylgeranyl diphosphate biosynthesis

1. ATP:D-fructose-1-phosphate 6-phosphotransferase, EC 2.7.1.56
   ATP + D-fructose-1-phosphate -> H+ + ADP + D-fructose-1,6-bisphosphate  (cytosol)
   Genes: CP033092_2_1671
2. ATP:D-tagatose-6-phosphate 1-phosphotransferase, EC 2.7.1.11
   ATP + D-Tagatose 6-phosphate -> H+ + ADP + D-Tagatose 1,6-biphosphate  (cytosol)
   Genes: CP033092_2_2163 or CP033092_2_4372
Subsystem: fructose degradation

1. Ferulate:CoA ligase (AMP-forming), EC 6.2.1.34
   ATP + CoA + Ferulate -> PPi + H+ + AMP + Feruloyl-CoA  (cytosol)
   Genes: CP033092_2_2089 or CP033092_2_2184
Subsystem: ferulate degradation

1. Ferulate:CoA ligase (AMP-forming), EC 6.2.1.34
   ATP + CoA + Ferulate -> PPi + H+ + AMP + Feruloyl-CoA  (cytosol)
   Genes: CP033092_2_2089 or CP033092_2_2184
2. trans-Cinnamate:CoA ligase (AMP-forming), EC 6.2.1.-, 6.2.1.12
   ATP + CoA + (E)-Cinnamate -> PPi + H+ + AMP + Cinnamoyl-CoA  (cytosol)
   Genes: CP033092_2_3733
Subsystem: coumarins biosynthesis (engineered)

1. trans-Cinnamate:CoA ligase (AMP-forming), EC 6.2.1.-, 6.2.1.12
   ATP + CoA + (E)-Cinnamate -> PPi + H+ + AMP + Cinnamoyl-CoA  (cytosol)
   Genes: CP033092_2_3733
Subsystem: trans-cinnamoyl-CoA biosynthesis

1. dTTP:alpha-D-glucose-1-phosphate thymidylyltransferase, EC 2.7.7.24
   Glucose-1-phosphate + TTP <-> PPi + dTDPglucose  (cytosol)
   Genes: CP033092_2_1843 or CP033092_2_4513
2. dTDPglucose 4,6-hydro-lyase, EC 4.2.1.46
   dTDPglucose -> H2O + dTDP-4-oxo-6-deoxy-D-glucose  (cytosol)
   Genes: CP033092_2_1841 or CP033092_2_4514
Subsystem: dTDP-D-forosamine biosynthesis

1. dTTP:alpha-D-glucose-1-phosphate thymidylyltransferase, EC 2.7.7.24
   Glucose-1-phosphate + TTP <-> PPi + dTDPglucose  (cytosol)
   Genes: CP033092_2_1843 or CP033092_2_4513
2. dTDPglucose 4,6-hydro-lyase, EC 4.2.1.46
   dTDPglucose -> H2O + dTDP-4-oxo-6-deoxy-D-glucose  (cytosol)
   Genes: CP033092_2_1841 or CP033092_2_4514
Subsystem: dTDP-3-acetamido-alpha-D-fucose biosynthesis

1. dTTP:alpha-D-glucose-1-phosphate thymidylyltransferase, EC 2.7.7.24
   Glucose-1-phosphate + TTP <-> PPi + dTDPglucose  (cytosol)
   Genes: CP033092_2_1843 or CP033092_2_4513
2. dTDPglucose 4,6-hydro-lyase, EC 4.2.1.46
   dTDPglucose -> H2O + dTDP-4-oxo-6-deoxy-D-glucose  (cytosol)
   Genes: CP033092_2_1841 or CP033092_2_4514
Subsystem: dTDP-D-olivose, dTDP-D-oliose and dTDP-D-mycarose biosynthesis

1. dTTP:alpha-D-glucose-1-phosphate thymidylyltransferase, EC 2.7.7.24
   Glucose-1-phosphate + TTP <-> PPi + dTDPglucose  (cytosol)
   Genes: CP033092_2_1843 or CP033092_2_4513
2. dTDPglucose 4,6-hydro-lyase, EC 4.2.1.46
   dTDPglucose -> H2O + dTDP-4-oxo-6-deoxy-D-glucose  (cytosol)
   Genes: CP033092_2_1841 or CP033092_2_4514
Subsystem: dTDP-L-olivose biosynthesis

1. dTTP:alpha-D-glucose-1-phosphate thymidylyltransferase, EC 2.7.7.24
   Glucose-1-phosphate + TTP <-> PPi + dTDPglucose  (cytosol)
   Genes: CP033092_2_1843 or CP033092_2_4513
2. dTDPglucose 4,6-hydro-lyase, EC 4.2.1.46
   dTDPglucose -> H2O + dTDP-4-oxo-6-deoxy-D-glucose  (cytosol)
   Genes: CP033092_2_1841 or CP033092_2_4514
Subsystem: dTDP-L-mycarose biosynthesis

1. dTTP:alpha-D-glucose-1-phosphate thymidylyltransferase, EC 2.7.7.24
   Glucose-1-phosphate + TTP <-> PPi + dTDPglucose  (cytosol)
   Genes: CP033092_2_1843 or CP033092_2_4513
2. dTDPglucose 4,6-hydro-lyase, EC 4.2.1.46
   dTDPglucose -> H2O + dTDP-4-oxo-6-deoxy-D-glucose  (cytosol)
   Genes: CP033092_2_1841 or CP033092_2_4514
Subsystem: dTDP-L-megosamine biosynthesis

1. dTTP:alpha-D-glucose-1-phosphate thymidylyltransferase, EC 2.7.7.24
   Glucose-1-phosphate + TTP <-> PPi + dTDPglucose  (cytosol)
   Genes: CP033092_2_1843 or CP033092_2_4513
2. dTDPglucose 4,6-hydro-lyase, EC 4.2.1.46
   dTDPglucose -> H2O + dTDP-4-oxo-6-deoxy-D-glucose  (cytosol)
   Genes: CP033092_2_1841 or CP033092_2_4514
Subsystem: dTDP-D-beta-fucofuranose biosynthesis

1. dTTP:alpha-D-glucose-1-phosphate thymidylyltransferase, EC 2.7.7.24
   Glucose-1-phosphate + TTP <-> PPi + dTDPglucose  (cytosol)
   Genes: CP033092_2_1843 or CP033092_2_4513
2. dTDPglucose 4,6-hydro-lyase, EC 4.2.1.46
   dTDPglucose -> H2O + dTDP-4-oxo-6-deoxy-D-glucose  (cytosol)
   Genes: CP033092_2_1841 or CP033092_2_4514
Subsystem: dTDP-3-acetamido-3,6-dideoxy-alpha-D-glucose biosynthesis

1. dTTP:alpha-D-glucose-1-phosphate thymidylyltransferase, EC 2.7.7.24
   Glucose-1-phosphate + TTP <-> PPi + dTDPglucose  (cytosol)
   Genes: CP033092_2_1843 or CP033092_2_4513
2. dTDPglucose 4,6-hydro-lyase, EC 4.2.1.46
   dTDPglucose -> H2O + dTDP-4-oxo-6-deoxy-D-glucose  (cytosol)
   Genes: CP033092_2_1841 or CP033092_2_4514
Subsystem: dTDP-6-deoxy-alpha-D-allose biosynthesis

1. dTTP:alpha-D-glucose-1-phosphate thymidylyltransferase, EC 2.7.7.24
   Glucose-1-phosphate + TTP <-> PPi + dTDPglucose  (cytosol)
   Genes: CP033092_2_1843 or CP033092_2_4513
2. dTDPglucose 4,6-hydro-lyase, EC 4.2.1.46
   dTDPglucose -> H2O + dTDP-4-oxo-6-deoxy-D-glucose  (cytosol)
   Genes: CP033092_2_1841 or CP033092_2_4514
Subsystem: dTDP-alpha-D-mycaminose biosynthesis